# Cardiolipin Biosynthesis CL(16:1(8Z)/16:1(8Z)/20:4(5Z,8Z,11Z,14Z)/16:0) (SMP0640141)

Organism: Rattus norvegicus
Category: Metabolite Pathway / Metabolic
Propagated by homology from SMP0209294

## Description
Cardiolipin (CL) is an important component of the inner mitochondrial membrane where it constitutes about 20% of the total lipid composition. It is essential for the optimal function of numerous enzymes that are involved in mitochondrial energy metabolism (Wikipedia). Cardiolipin biosynthesis occurs mainly in the mitochondria, but there also exists an alternative synthesis route for CDP-diacylglycerol that takes place in the endoplasmic reticulum. This second route may supplement this pathway. All membrane-localized enzymes are coloured dark green in the image. First, dihydroxyacetone phosphate (or glycerone phosphate) from glycolysis is used by the cytosolic enzyme glycerol-3-phosphate dehydrogenase [NAD(+)] to synthesize sn-glycerol 3-phosphate. Second, the mitochondrial outer membrane enzyme glycerol-3-phosphate acyltransferase esterifies an acyl-group to the sn-1 position of sn-glycerol 3-phosphate to form 1-acyl-sn-glycerol 3-phosphate (lysophosphatidic acid or LPA). Third, the enzyme 1-acyl-sn-glycerol-3-phosphate acyltransferase converts LPA into phosphatidic acid (PA or 1,2-diacyl-sn-glycerol 3-phosphate) by esterifying an acyl-group to the sn-2 position of the glycerol backbone. PA is then transferred to the inner mitochondrial membrane to continue cardiolipin synthesis. Fourth, magnesium-dependent phosphatidate cytidylyltransferase catalyzes the conversion of PA into CDP-diacylglycerol. Fifth, CDP-diacylglycerol--glycerol-3-phosphate 3-phosphatidyltransferase synthesizes phosphatidylglycerophosphate (PGP). Sixth, phosphatidylglycerophosphatase and protein-tyrosine phosphatase dephosphorylates PGP to form phosphatidylglycerol (PG). Last, cardiolipin synthase catalyzes the synthesis of cardiolipin by transferring a phosphatidyl group from a second CDP-diacylglycerol to PG. It requires a divalent metal cation cofactor.

## References
PMID 15057822, PMID 22673903